Microbial metabolism in diverse environments - Mesomycoplasma ovipneumoniae
KEGG pathway moe01120
Organism: Mesomycoplasma ovipneumoniae (Prokaryotes > Bacteria > Mycoplasmatota > Mesomycoplasma)
Genes are placed on KEGG's reference pathway by orthology. The organism may not use every step.
Only part of this genome's gene assignments is listed here.
Class: Pathway map

## Phosphate acetyltransferase-acetate kinase pathway, acetyl-CoA => acetate (module M00579, complete in this genome)
Step 1: Acetyl-CoA <=> Acetyl phosphate. Acetyl-CoA + Orthophosphate <=> CoA + Acetyl phosphate (R00230, EC 2.3.1.8). Catalysed by phosphate acetyltransferase: pta (NCTC10151_00500).
Step 2: Acetyl phosphate <=> Acetate. ATP + Acetate <=> ADP + Acetyl phosphate (R00315, EC 2.7.2.1). Catalysed by acetate kinase: ackA (NCTC10151_00499).

## Reductive pentose phosphate cycle (Calvin cycle) (module M00165, partly present)
Step 1: CO2 + D-Ribulose 1,5-bisphosphate <=> 3-Phospho-D-glycerate. Reaction R00024.
Step 2: 3-Phospho-D-glycerate <=> 3-Phospho-D-glyceroyl phosphate. ATP + 3-Phospho-D-glycerate <=> ADP + 3-Phospho-D-glyceroyl phosphate (R01512, EC 2.7.2.3). Catalysed by phosphoglycerate kinase: pgk (NCTC10151_00553).
Step 3: 3-Phospho-D-glyceroyl phosphate <=> D-Glyceraldehyde 3-phosphate. D-Glyceraldehyde 3-phosphate + Orthophosphate + NAD+ <=> 3-Phospho-D-glyceroyl phosphate + NADH + H+ (R01061, EC 1.2.1.12). Catalysed by glyceraldehyde 3-phosphate dehydrogenase (phosphorylating): gap (NCTC10151_00780).
Step 4: D-Glyceraldehyde 3-phosphate <=> Glycerone phosphate (R01015, EC 5.3.1.1). Catalysed by triosephosphate isomerase (TIM): tpiA (NCTC10151_00061).
Step 5: D-Glyceraldehyde 3-phosphate + Glycerone phosphate <=> D-Fructose 1,6-bisphosphate. D-Fructose 1,6-bisphosphate <=> Glycerone phosphate + D-Glyceraldehyde 3-phosphate (R01068, EC 4.1.2.13). Catalysed by fructose-bisphosphate aldolase, class II: fba (NCTC10151_00029).
Step 6: D-Fructose 1,6-bisphosphate <=> D-Fructose 6-phosphate. Reaction R00762.
Step 7: D-Fructose 6-phosphate + D-Glyceraldehyde 3-phosphate <=> D-Erythrose 4-phosphate + D-Xylulose 5-phosphate (R01067, EC 2.2.1.1). Catalysed by transketolase: tkt_1 (NCTC10151_00324), tkt_2 (NCTC10151_00564).
Step 8: D-Erythrose 4-phosphate + Glycerone phosphate <=> Sedoheptulose 1,7-bisphosphate. Sedoheptulose 1,7-bisphosphate <=> Glycerone phosphate + D-Erythrose 4-phosphate (R01829, EC 4.1.2.13). Catalysed by fructose-bisphosphate aldolase, class II: fba.
Step 9: From the product of step 7: D-Erythrose 4-phosphate + D-Fructose 6-phosphate <=> Sedoheptulose 7-phosphate + D-Glyceraldehyde 3-phosphate. Reaction R08575.
Step 10: From the product of step 8: Sedoheptulose 1,7-bisphosphate <=> Sedoheptulose 7-phosphate. Reaction R01845.
Step 11: Sedoheptulose 7-phosphate + D-Glyceraldehyde 3-phosphate <=> D-Ribose 5-phosphate + D-Xylulose 5-phosphate (R01641, EC 2.2.1.1). Catalysed by transketolase: tkt_1, tkt_2.
Step 12: D-Ribose 5-phosphate <=> D-Ribulose 5-phosphate (R01056, EC 5.3.1.6). Catalysed by ribose 5-phosphate isomerase B: rpiB (NCTC10151_00632).
Step 13: From the product of step 11: D-Xylulose 5-phosphate <=> D-Ribulose 5-phosphate. D-Ribulose 5-phosphate <=> D-Xylulose 5-phosphate (R01529, EC 5.1.3.1). Catalysed by ribulose-phosphate 3-epimerase: alsE (NCTC10151_00317), rpe (NCTC10151_00651).
Step 14: D-Ribulose 5-phosphate <=> D-Ribulose 1,5-bisphosphate. Reaction R01523.

## Pentose phosphate pathway (Pentose phosphate cycle) (module M00004, partly present)
Step 1: beta-D-Glucose 6-phosphate <=> D-Glucono-1,5-lactone 6-phosphate. Reaction R02736 or R10907.
Step 2: D-Glucono-1,5-lactone 6-phosphate <=> 6-Phospho-D-gluconate. Reaction R02035.
Step 3: 6-Phospho-D-gluconate <=> D-Ribulose 5-phosphate. Reaction R01528 or R10221.
Step 4: D-Ribulose 5-phosphate <=> D-Xylulose 5-phosphate. Reaction R01529 (alsE, rpe), as in step 13 of module M00165.
Step 5: From the product of step 3: D-Ribulose 5-phosphate <=> D-Ribose 5-phosphate. Reaction R01056 (rpiB), as in step 12 of module M00165.
Step 6: D-Ribose 5-phosphate + D-Xylulose 5-phosphate <=> Sedoheptulose 7-phosphate + D-Glyceraldehyde 3-phosphate. Reaction R01641 (tkt_1, tkt_2), as in step 11 of module M00165.
Step 7: Sedoheptulose 7-phosphate + D-Glyceraldehyde 3-phosphate <=> D-Erythrose 4-phosphate + D-Fructose 6-phosphate. Reaction R08575.
Step 8: D-Erythrose 4-phosphate + D-Xylulose 5-phosphate <=> D-Fructose 6-phosphate + D-Glyceraldehyde 3-phosphate. Reaction R01067 (tkt_1, tkt_2), as in step 7 of module M00165.
Step 9: D-Fructose 6-phosphate <=> alpha-D-Glucose 6-phosphate. alpha-D-Glucose 6-phosphate <=> D-Fructose 6-phosphate (R13199, EC 5.3.1.9). Catalysed by glucose-6-phosphate isomerase: pgi (NCTC10151_00089).
Step 10: alpha-D-Glucose 6-phosphate <=> beta-D-Glucose 6-phosphate (R02739, EC 5.3.1.9). Catalysed by glucose-6-phosphate isomerase: pgi.

## Ascorbate degradation, ascorbate => D-xylulose-5P (module M00550, partly present)
Step 1: Ascorbate <=> L-Ascorbate 6-phosphate. Protein N(pi)-phospho-L-histidine + Ascorbate <=> Protein histidine + L-Ascorbate 6-phosphate (R07671, EC 2.7.1.194). Catalysed by ascorbate PTS system EIIA or EIIAB component: ulaC_1 (NCTC10151_00321), ulaC_2 (NCTC10151_00581); ascorbate PTS system EIIB component: NCTC10151_00322, ulaB (NCTC10151_00582); ascorbate PTS system EIIC component: ulaA_1 (NCTC10151_00323), ulaA_2 (NCTC10151_00583).
Step 2: L-Ascorbate 6-phosphate <=> 3-Dehydro-L-gulonate 6-phosphate. Reaction R07677.
Step 3: 3-Dehydro-L-gulonate 6-phosphate <=> L-Xylulose 5-phosphate. 3-Dehydro-L-gulonate 6-phosphate + H+ <=> L-Xylulose 5-phosphate + CO2 (R07125, EC 4.1.1.85). Catalysed by 3-dehydro-L-gulonate-6-phosphate decarboxylase: ulaD (NCTC10151_00357).
Step 4: L-Xylulose 5-phosphate <=> L-Ribulose 5-phosphate. L-Ribulose 5-phosphate <=> L-Xylulose 5-phosphate (R03244, EC 5.1.3.22). Catalysed by L-ribulose-5-phosphate 3-epimerase: ulaE (NCTC10151_00356).
Step 5: L-Ribulose 5-phosphate <=> D-Xylulose 5-phosphate (R05850, EC 5.1.3.4). Catalysed by L-ribulose-5-phosphate 4-epimerase: araD (NCTC10151_00355).

## Further reactions
- Glycine <=> L-Serine. 5,10-Methylenetetrahydrofolate + Glycine + H2O <=> Tetrahydrofolate + L-Serine (R00945, EC 2.1.2.1). Catalysed by glycine hydroxymethyltransferase: glyA (NCTC10151_00138).
- 2-Phospho-D-glycerate <=> Phosphoenolpyruvate. 2-Phospho-D-glycerate <=> Phosphoenolpyruvate + H2O (R00658, EC 4.2.1.11). Catalysed by enolase 1/2/3: eno (NCTC10151_00650).
- D-Fructose 6-phosphate <=> D-Fructose 1,6-bisphosphate. ATP + D-Fructose 6-phosphate <=> ADP + D-Fructose 1,6-bisphosphate (R00756, EC 2.7.1.11). Catalysed by 6-phosphofructokinase 1: pfkA (NCTC10151_00247).
- Pyruvate <=> Phosphoenolpyruvate. ATP + Pyruvate <=> ADP + Phosphoenolpyruvate (R00200, EC 2.7.1.40). Catalysed by pyruvate kinase: pyk (NCTC10151_00099).
- Pyruvate <=> Acetyl-CoA. Pyruvate + CoA + NAD+ <=> Acetyl-CoA + CO2 + NADH + H+ (R00209, EC 1.2.1.104). Catalysed by pyruvate dehydrogenase E1 component subunit alpha: pdhA (NCTC10151_00241); pyruvate dehydrogenase E1 component subunit beta: pdhB (NCTC10151_00240); dihydrolipoyl dehydrogenase: trxB_2 (NCTC10151_00132), pdhC_2 (NCTC10151_00365); pyruvate dehydrogenase E2 component (dihydrolipoyllysine-residue acetyltransferase): pdhC_1 (NCTC10151_00364).
- 2-Oxoglutarate <=> Succinyl-CoA. 2-Oxoglutarate + CoA + NAD+ <=> Succinyl-CoA + CO2 + NADH + H+ (R08549, EC 1.2.1.105). Catalysed by dihydrolipoyl dehydrogenase: trxB_2, pdhC_2.
- L-Glutamate <=> L-Glutamyl-tRNA(Glu). tRNA(Glu) + L-Glutamate + ATP <=> L-Glutamyl-tRNA(Glu) + Diphosphate + AMP (R05578, EC 6.1.1.17). Catalysed by glutamyl-tRNA synthetase: gltX (NCTC10151_00258).
- D-Ribose 5-phosphate <=> 5-Phospho-alpha-D-ribose 1-diphosphate. ATP + D-Ribose 5-phosphate <=> AMP + 5-Phospho-alpha-D-ribose 1-diphosphate (R01049, EC 2.7.6.1). Catalysed by ribose-phosphate pyrophosphokinase: prs (NCTC10151_00232).
- L-Serine <=> 5,10-Methylenetetrahydromethanopterin. L-Serine + 5,6,7,8-Tetrahydromethanopterin <=> 5,10-Methylenetetrahydromethanopterin + Glycine + H2O (R09099, EC 2.1.2.1). Catalysed by glycine hydroxymethyltransferase: glyA.
- 2-Phospho-D-glycerate <=> 3-Phospho-D-glycerate (R01518, EC 5.4.2.12). Catalysed by 2,3-bisphosphoglycerate-independent phosphoglycerate mutase: pgam (NCTC10151_00414).
- alpha-D-Glucose 6-phosphate <=> beta-D-Fructose 6-phosphate (R02740, EC 5.3.1.9). Catalysed by glucose-6-phosphate isomerase: pgi.
- 3'-Phosphoadenylyl sulfate <=> Adenylyl sulfate. 3'-Phosphoadenylyl sulfate + H2O <=> Adenylyl sulfate + Orthophosphate (R00508, EC 3.1.3.7). Catalysed by bifunctional oligoribonuclease and PAP phosphatase NrnA: nrnA_1 (NCTC10151_00020), nrnA_2 (NCTC10151_00021).
- D-Fructose 1-phosphate <=> Glycerone phosphate. D-Fructose 1-phosphate <=> Glycerone phosphate + D-Glyceraldehyde (R02568, EC 4.1.2.13). Catalysed by fructose-bisphosphate aldolase, class II: fba.
- (S)-Lactate <=> Pyruvate. (S)-Lactate + NAD+ <=> Pyruvate + NADH + H+ (R00703, EC 1.1.1.27). Catalysed by L-lactate dehydrogenase: IctD (NCTC10151_00253), ldh (NCTC10151_00342).
- D-Fructose <=> D-Fructose 1-phosphate. Protein N(pi)-phospho-L-histidine + D-Fructose <=> Protein histidine + D-Fructose 1-phosphate (R03232, EC 2.7.1.202). Catalysed by fructose PTS system EIIBC or EIIC component: manP (NCTC10151_00555).
- D-Allose 6-phosphate <=> D-Allulose 6-phosphate (R09030, EC 5.3.1.6). Catalysed by ribose 5-phosphate isomerase B: rpiB.

## Modules complete in this genome
- Phosphate acetyltransferase-acetate kinase pathway, acetyl-CoA => acetate (M00579)
